One subsystem of Path2Models BMID000000142621, a genome-scale metabolic model of Thermacetogenium phaeum (strain ATCC BAA-254 / DSM 12270 / PB): 23 reactions and 12 genes.
The model assigns no subsystems; reactions are grouped by the KEGG pathway of their KEGG reaction, so a group may be only a fragment of its pathway. Arrows are two-way because the pipeline did not curate directions.

1. R03898, EC 4.2.1.35
   H2O + citraconate(2-) <-> D-erythro-3-methylmalate(2-)  (intracellular)
   Genes: Tph_c19820 or Tph_c19830

2. (2R,3S)-3-methylmalate:NAD+ oxidoreductase, EC 1.1.1.85, 1.1.1.n5
   NADH(2-) + CO(2) + 2-oxobutanoate <-> D-erythro-3-methylmalate(2-) + NAD(+)  (intracellular)
   Genes: Tph_c19810

3. L-leucine:NAD+ oxidoreductase (deaminating), EC 1.4.1.9
   H(+) + NADH(2-) + NH4(+) + 4-methyl-2-oxopentanoate <-> L-leucine zwitterion + H2O + NAD(+)  (intracellular)
   Genes: Tph_c04750 or Tph_c19890 or Tph_c20540

4. L-Leucine:2-oxoglutarate aminotransferase, EC 2.6.1.42, 2.6.1.6, 2.6.1.67
   4-methyl-2-oxopentanoate + L-glutamate <-> L-leucine zwitterion + 2-oxoglutarate  (intracellular)
   Genes: Tph_c19890 or Tph_c20540 or Tph_c04750

5. L-Valine:2-oxoglutarate aminotransferase, EC 2.6.1.42, 2.6.1.6
   3-methyl-2-oxobutanoate + L-glutamate <-> L-valine zwitterion + 2-oxoglutarate  (intracellular)
   Genes: Tph_c19890 or Tph_c20540 or Tph_c04750

6. L-Isoleucine:2-oxoglutarate aminotransferase, EC 2.6.1.42, 2.6.1.67
   2-oxoglutarate + L-isoleucine zwitterion <-> (S)-3-methyl-2-oxovalerate + L-glutamate  (intracellular)
   Genes: Tph_c19890 or Tph_c20540 or Tph_c04750

7. (R)-2,3-Dihydroxy-3-methylpentanoate hydro-lyase, EC 4.2.1.9
   H2O + (S)-3-methyl-2-oxovalerate <-> (2R,3R)-2,3-dihydroxy-3-methylpentanoate  (intracellular)
   Genes: Tph_c19880

8. (R)-2,3-Dihydroxy-3-methylpentanoate:NADP+ oxidoreductase (isomerizing), EC 1.1.1.86
   H(+) + (R)-3-hydroxy-3-methyl-2-oxopentanoate + NADPH <-> (2R,3R)-2,3-dihydroxy-3-methylpentanoate + NADP(+)  (intracellular)
   Genes: Tph_c19850

9. (R)-2,3-Dihydroxy-3-methylbutanoate:NADP+ oxidoreductase (isomerizing), EC 1.1.1.86
   H(+) + 3-hydroxy-3-methyl-2-oxobutanoate + NADPH <-> NADP(+) + 2,3-dihydroxy-3-methylbutanoate  (intracellular)
   Genes: Tph_c19850

10. 2,3-Dihydroxy-3-methylbutanoate hydro-lyase, EC 4.2.1.9
   2,3-dihydroxy-3-methylbutanoate <-> H2O + 3-methyl-2-oxobutanoate  (intracellular)
   Genes: Tph_c19880

11. acetyl-CoA:3-methyl-2-oxobutanoate C-acetyltransferase (thioester-hydrolysing, carboxymethyl-forming), EC 2.3.3.13, 4.1.3.12
   H2O + acetyl-CoA(4-) + 3-methyl-2-oxobutanoate <-> H(+) + CoA + (2S)-2-isopropylmalate(2-)  (intracellular)
   Genes: Tph_c19800 or Tph_c19840

12. 2-Isopropylmalate hydro-lyase, EC 4.2.1.33
   (2S)-2-isopropylmalate(2-) <-> 2-isopropylmaleate(2-) + H2O  (intracellular)
   Genes: Tph_c19820 or Tph_c19830

13. 3-Isopropylmalate hydro-lyase, EC 4.2.1.33
   (2R,3S)-3-isopropylmalate(2-) <-> 2-isopropylmaleate(2-) + H2O  (intracellular)
   Genes: Tph_c19820 or Tph_c19830

14. L-Valine:NAD+ oxidoreductase(deaminating), EC 1.4.1.23, 1.4.1.9
   H(+) + NADH(2-) + NH4(+) + 3-methyl-2-oxobutanoate <-> L-valine zwitterion + H2O + NAD(+)  (intracellular)
   Genes: Tph_c04750 or Tph_c19890 or Tph_c20540

15. 3-Isopropylmalate:NAD+ oxidoreductase, EC 1.1.1.85
   H(+) + NADH(2-) + (2S)-2-isopropyl-3-oxosuccinate(2-) <-> NAD(+) + (2R,3S)-3-isopropylmalate(2-)  (intracellular)
   Genes: Tph_c19810

16. L-Isoleucine:NAD+ oxidoreductase(deaminating), EC 1.4.1.9
   H2O + L-isoleucine zwitterion + NAD(+) <-> H(+) + NADH(2-) + NH4(+) + (S)-3-methyl-2-oxovalerate  (intracellular)
   Genes: Tph_c04750 or Tph_c19890 or Tph_c20540

17. L-Valine:pyruvate aminotransferase, EC 2.6.1.66
   3-methyl-2-oxobutanoate + L-alanine zwitterion <-> L-valine zwitterion + pyruvate  (intracellular)
   Genes: Tph_c04750 or Tph_c19890 or Tph_c20540

18. pyruvate:2-oxobutanoate acetaldehydetransferase (decarboxylating), EC 2.2.1.6, 4.1.3.18
   H(+) + 2-oxobutanoate + pyruvate <-> (S)-2-hydroxy-2-ethyl-3-oxobutanoate + CO(2)  (intracellular)
   Genes: Tph_c19860 or Tph_c19870

19. (S)-2-Aceto-2-hydroxybutanoate:NADP+ oxidoreductase (isomerizing), EC 1.1.1.86, 5.4.99.3
   (S)-2-hydroxy-2-ethyl-3-oxobutanoate <-> (R)-3-hydroxy-3-methyl-2-oxopentanoate  (intracellular)
   Genes: Tph_c19850

20. pyruvate:pyruvate acetaldehydetransferase (decarboxylating), EC 2.2.1.6, 4.1.3.18
   H(+) + 2 pyruvate <-> CO(2) + 2-acetyllactate  (intracellular)
   Genes: Tph_c19860 or Tph_c19870

21. 2-Acetolactate methylmutase, EC 1.1.1.86, 5.4.99.3
   3-hydroxy-3-methyl-2-oxobutanoate <-> 2-acetyllactate  (intracellular)
   Genes: Tph_c19850

22. R01652, EC 1.1.1.85
   H(+) + (2S)-2-isopropyl-3-oxosuccinate(2-) <-> CO(2) + 4-methyl-2-oxopentanoate  (intracellular)
   Genes: Tph_c19810

23. (R)-2-Methylmalate hydro-lyase, EC 4.2.1.35
   H2O + citraconate(2-) <-> D-citramalate(2-)  (intracellular)
   Genes: Tph_c19820 or Tph_c19830

Subsystem: Valine, leucine and isoleucine biosynthesis